One subsystem of bin12.fa_assembly.RAST.mdl (vicru93/Community-scale-metabolic-modelling-in-AD), a genome-scale metabolic model of an organism or community that the file does not name: 3 reactions and 5 genes.
The model file names no subsystems; reactions are grouped by the subsystem or pathway that their identifiers have in BiGG, VMH, KEGG or MetaCyc, so a group may be only a fragment of its pathway.

- L-Lysine + H+ => CO2 + Cadaverine in the cytosol. L-lysine carboxy-lyase (cadaverine-forming) (EC 4.1.1.18), encoded by bin12.fa_assembly.RAST.CDS.1405. Rhea 22353, 22355; KEGG R00462; MetaNetX MNXR101256.
- L-Lysine <=> L-beta-Lysine in the cytosol. L-Lysine 2,3-aminomutase (EC 5.4.3.2), encoded by bin12.fa_assembly.RAST.CDS.2960_mRNA and bin12.fa_assembly.RAST.CDS.3042 and bin12.fa_assembly.RAST.CDS.3042_mRNA and bin12.fa_assembly.RAST.CDS.2960. Rhea 19180, 19178; KEGG R00461; MetaNetX MNXR101254.
- 2-Oxo-6-aminocaproate => H2O + H+ + delta1-Piperideine-2-carboxylate in the cytosol. 6-Amino-2-oxohexanoate cyclation, no gene assigned. Rhea 31070; KEGG R04175; MetaNetX MNXR95853.

Subsystem: Lysine degradation